One subsystem of SRR9220508.asm1 (Gibbons-Lab/2021_microbiome_course_data), a genome-scale metabolic model of an organism or community that the file does not name: 14 reactions and 21 genes.
The model file names no subsystems; reactions are grouped by the subsystem or pathway that their identifiers have in BiGG, VMH, KEGG or MetaCyc, so a group may be only a fragment of its pathway.

1. Alcohol dehydrogenase (butanol) NADP depnedent, EC 1.1.1.-, 1.1.1.1, 1.1.1.188, 1.1.1.2, 1.1.1.21
   Butanol + NADP+ -> Butanal + H+ + NADPH  (cytosol)
   Genes: k141_28_8
   KEGG R03545; MetaNetX MNXR95729

2. Butanol synthase, EC 1.1.1.-
   Butanal + H+ + NADH <-> 1-Butanol + NAD+  (cytosol)
   Genes: k141_125_11 or k141_129_31 or k141_28_8 or k141_76_16 or k141_79_13 or k141_80_336
   Rhea 33199, 33200; KEGG R03544; MetaNetX MNXR95728

3. Butanol synthase (NADPH), EC 1.1.1.-, 1.1.1.1, 1.1.1.188, 1.1.1.2, 1.1.1.21
   Butanal + H+ + NADPH -> 1-Butanol + NADP+  (cytosol)
   Genes: k141_150_13 or k141_28_8
   KEGG R03545; MetaNetX MNXR95729

4. 3-HYDROXYBUTYRATE-DEHYDROGENASE-RXN, EC 1.1.1.30
   (R)-3-Hydroxybutanoate + NAD+ <-> Acetoacetate + H+ + NADH  (cytosol)
   Genes: k141_136_35
   Rhea 20521, 20522; KEGG R01361; MetaNetX MNXR96232

5. BNOCA
   Butanoyl-CoA + H+ + NADPH -> Butanal + CoA + NADP+  (cytosol)
   Genes: k141_28_8

6. Butyryl-coA reductase (NADH), EC 1.2.1.10, 1.2.1.57, 1.2.1.87
   Butanoyl-CoA + H+ + NADH -> Butanal + CoA + NAD+  (cytosol)
   Genes: k141_28_8
   Rhea 22968, 22969; KEGG R01172; MetaNetX MNXR96320

7. R R  butanediol dehydrogenase, EC 1.1.1.4
   R R 2 3 Butanediol + NAD+ <-> R Acetoin + H+ + NADH  (cytosol)
   Genes: k141_108_77 or k141_125_50 or k141_129_130 or k141_65_144
   MetaNetX MNXR96327

8. Acetoin dehydrogenase, EC 1.1.1.303
   R Acetoin + NAD+ -> Diacetyl + H+ + NADH  (cytosol)
   Genes: k141_125_11 or k141_136_35
   Rhea 22900, 22901; KEGG R02855; MetaNetX MNXR95419

9. ACTD_1
   Diacetyl + NADH + H+ -> R Acetoin + NAD+  (cytosol)
   Genes: k141_90_67

10. Acetoin dehydrogenase
   R Acetoin + NADP+ -> Diacetyl + H+ + NADPH  (cytosol)
   Genes: k141_125_11 or k141_136_35
   KEGG R02856; MetaNetX MNXR95421

11. SAOR
   Diacetyl + NADH + H+ -> S-acetoin + NAD+  (cytosol)
   Genes: k141_90_67

12. AAAN
   Acetaldehyde + Acetyl-CoA + H+ + NADH <-> S-acetoin + CoA + NAD+  (cytosol)
   Genes: k141_79_96

13. HCO3 equilibration reaction, EC 4.2.1.1
   CO2 + H2O <-> H+ + Bicarbonate  (cytosol)
   Genes: k141_122_14 or k141_129_298 or k141_78_24 (can also be spontaneous)
   Rhea 10748, 10749; KEGG R00132, R10092; MetaNetX MNXR100482

14. HMGL_2
   Hydroxymethylglutaryl CoA -> Acetoacetate + Acetyl-CoA  (cytosol)
   Genes: k141_129_212 or k141_136_171 or k141_80_235 or k141_94_5

Genes: k141_79_96, k141_125_11, k141_136_35, k141_90_67, k141_28_8, k141_108_77, k141_125_50, k141_129_130, k141_65_144, k141_129_31, k141_76_16, k141_79_13, k141_80_336, k141_150_13, k141_122_14, k141_129_298, k141_78_24, k141_129_212, k141_136_171, k141_80_235, k141_94_5

Subsystem: Butanoate metabolism